One subsystem of AGORA2 Bacteroides dorei DSM 17855, a genome-scale metabolic model of Bacteroides dorei DSM 17855, version 2.01: 11 reactions and 15 genes.

reaction | equation | compartment | EC | gene rule | PMID
4-amino-5-hydroxymethyl-2-methylpyrimidine synthetase | 5-amino-1-(5-phospho-D-ribosyl)imidazole + H2O → 4-Amino-5-hydroxymethyl-2-methylpyrimidine + glycolaldehyde + 0.5 O2 + phosphate | cytosol | - | 483217.6.peg.2165 | -
hydroxymethylpyrimidine kinase (ATP) | 4-Amino-5-hydroxymethyl-2-methylpyrimidine + ATP → 4-Amino-2-methyl-5-phosphomethylpyrimidine + ADP + H+ | cytosol | 2.7.1.49 | 483217.6.peg.777 | -
phosphomethylpyrimidine kinase | 4-Amino-2-methyl-5-phosphomethylpyrimidine + ATP → 2-Methyl-4-amino-5-hydroxymethylpyrimidine diphosphate + ADP | cytosol | 2.7.4.7 | 483217.6.777_18.peg | -
thiamine-phosphate diphosphorylase | 2-Methyl-4-amino-5-hydroxymethylpyrimidine diphosphate + 4-Methyl-5-(2-phosphoethyl)-thiazole + H+ → Diphosphate + Thiamin monophosphate | cytosol | 2.5.1.3 | 483217.6.peg.2159 or 483217.6.peg.2167 | -
thiamine-phosphate kinase | ATP + Thiamin monophosphate → ADP + Thiamine diphosphate | cytosol | 2.7.4.16 | 483217.6.peg.1789 | -
Thiamine-phosphate diphosphorylase | 2-Methyl-4-amino-5-hydroxymethylpyrimidine diphosphate + 4-Methyl-5-[2-(phosphonooxy)ethyl]-1,3-thiazole-2-carboxylate + 2 H+ ⇌ CO2 + Diphosphate + Thiamin monophosphate | cytosol | - | 483217.6.2167_5.peg | -
4-amino-2-methyl-5-phosphomethylpyrimidine synthetase | 5-amino-1-(5-phospho-D-ribosyl)imidazole + H2O + NAD+ → 4-Amino-2-methyl-5-phosphomethylpyrimidine + 2 Formate + 3 H+ + NADH | cytosol | - | 483217.6.peg.2165 | -
4-amino-2-methyl-5-phosphomethylpyrimidine synthetase | 5-amino-1-(5-phospho-D-ribosyl)imidazole + S-Adenosyl-L-methionine → 4-Amino-2-methyl-5-phosphomethylpyrimidine + carbon monoxide + 5-Deoxyadenosine + Formate + 2 H+ + L-methionine | cytosol | - | 483217.6.2165_16.peg | -
Thiazole synthase | 1-deoxy-D-xylulose 5-phosphate + Iminoglycine + Thiocarboxy-[ThiS protein] ⇌ 2-[(2R,5Z)-2-Carboxy-4-methylthiazol-5(2H)-ylidene]ethyl phosphate + 2 H2O + H+ + [ThiS protein] | cytosol | - | 483217.6.2166.peg | -
thiazole phosphate synthesis | ATP + L-cysteine + 1-deoxy-D-xylulose 5-phosphate + L-tyrosine → 4-Hydroxy-benzyl alcohol + 4-Methyl-5-(2-phosphoethyl)-thiazole + L-alanine + AMP + CO2 + H2O + H+ + Diphosphate | cytosol | - | 483217.6.peg.2161 and 483217.6.peg.2162 and 483217.6.peg.2166 and 483217.6.peg.2168 and 483217.6.peg.79 | -
Thiamin Pyrophosphokinase (Ec 2.7.6.2) | ATP + Thiamin → AMP + H+ + Thiamine diphosphate | cytosol | 2.7.6.2 | 483217.6.peg.1355 | -

Subsystem: Thiamine metabolism